Glycerolipid metabolism in Saccharomyces cerevisiae S288C (part 2 of 3)
Subsystem of The Consensus Genome-Scale Metabolic Model of Yeast (hongzhonglu/digital_cell_course), a genome-scale metabolic model of Saccharomyces cerevisiae S288C. It holds 356 reactions and 27 genes.

reaction | equation | compartment | EC | gene rule | PMID
PC (1-18:0, 2-18:1) diacylglycerol (1-16:1, 2-18:1) acyltransferase, ER membrane | diglyceride (1-16:1, 2-18:1) + phosphatidylcholine (1-18:0, 2-18:1) <=> triglyceride (1-16:1, 2-18:1, 3-18:1) + 1-acylglycerophosphocholine (18:0) | endoplasmic reticulum membrane | 2.3.1.158 | LRO1 [YNR008W] | 22345606
PC (1-18:0, 2-16:1) diacylglycerol (1-18:0, 2-18:1) acyltransferase, ER membrane | diglyceride (1-18:0, 2-18:1) + phosphatidylcholine (1-18:0, 2-16:1) <=> triglyceride (1-18:0, 2-18:1, 3-16:1) + 1-acylglycerophosphocholine (18:0) | endoplasmic reticulum membrane | 2.3.1.158 | LRO1 [YNR008W] | 22345606
PE (1-16:0, 2-16:1) diacylglycerol (1-18:0, 2-18:1) acyltransferase, ER membrane | diglyceride (1-18:0, 2-18:1) + phosphatidylethanolamine (1-16:0, 2-16:1) <=> triglyceride (1-18:0, 2-18:1, 3-16:1) + 1-acylglycerophosphoethanolamine (16:0) | endoplasmic reticulum membrane | 2.3.1.158 | LRO1 [YNR008W] | 22345606
PE (1-16:1, 2-16:1) diacylglycerol (1-18:0, 2-18:1) acyltransferase, ER membrane | diglyceride (1-18:0, 2-18:1) + phosphatidylethanolamine (1-16:1, 2-16:1) <=> triglyceride (1-18:0, 2-18:1, 3-16:1) + 1-acylglycerophosphoethanolamine (16:1) | endoplasmic reticulum membrane | 2.3.1.158 | LRO1 [YNR008W] | 22345606
PE (1-18:0, 2-16:1) diacylglycerol (1-18:0, 2-18:1) acyltransferase, ER membrane | diglyceride (1-18:0, 2-18:1) + phosphatidylethanolamine (1-18:0, 2-16:1) <=> triglyceride (1-18:0, 2-18:1, 3-16:1) + 1-acylglycerophosphoethanolamine (18:0) | endoplasmic reticulum membrane | 2.3.1.158 | LRO1 [YNR008W] | 22345606
PE (1-18:1, 2-16:1) diacylglycerol (1-18:0, 2-18:1) acyltransferase, ER membrane | diglyceride (1-18:0, 2-18:1) + phosphatidylethanolamine (1-18:1, 2-16:1) <=> triglyceride (1-18:0, 2-18:1, 3-16:1) + 1-acylglycerophosphoethanolamine (18:1) | endoplasmic reticulum membrane | 2.3.1.158 | LRO1 [YNR008W] | 22345606
PC (1-16:0, 2-16:1) diacylglycerol (1-18:0, 2-18:1) acyltransferase, ER membrane | diglyceride (1-18:0, 2-18:1) + phosphatidylcholine (1-16:0, 2-16:1) <=> triglyceride (1-18:0, 2-18:1, 3-16:1) + 1-acylglycerophosphocholine (16:0) | endoplasmic reticulum membrane | 2.3.1.158 | LRO1 [YNR008W] | 22345606
PC (1-16:1, 2-16:1) diacylglycerol (1-18:0, 2-18:1) acyltransferase, ER membrane | diglyceride (1-18:0, 2-18:1) + phosphatidylcholine (1-16:1, 2-16:1) <=> triglyceride (1-18:0, 2-18:1, 3-16:1) + 1-acylglycerophosphocholine (16:1) | endoplasmic reticulum membrane | 2.3.1.158 | LRO1 [YNR008W] | 22345606
PC (1-18:1, 2-16:1) diacylglycerol (1-18:0, 2-18:1) acyltransferase, ER membrane | diglyceride (1-18:0, 2-18:1) + phosphatidylcholine (1-18:1, 2-16:1) <=> triglyceride (1-18:0, 2-18:1, 3-16:1) + 1-acylglycerophosphocholine (18:1) | endoplasmic reticulum membrane | 2.3.1.158 | LRO1 [YNR008W] | 22345606
PC (1-18:1, 2-18:1) diacylglycerol (1-18:0, 2-18:1) acyltransferase, ER membrane | diglyceride (1-18:0, 2-18:1) + phosphatidylcholine (1-18:1, 2-18:1) <=> triglyceride (1-18:0, 2-18:1, 3-18:1) + 1-acylglycerophosphocholine (18:1) | endoplasmic reticulum membrane | 2.3.1.158 | LRO1 [YNR008W] | 22345606
PE (1-16:0, 2-18:1) diacylglycerol (1-18:0, 2-18:1) acyltransferase, ER membrane | diglyceride (1-18:0, 2-18:1) + phosphatidylethanolamine (1-16:0, 2-18:1) <=> triglyceride (1-18:0, 2-18:1, 3-18:1) + 1-acylglycerophosphoethanolamine (16:0) | endoplasmic reticulum membrane | 2.3.1.158 | LRO1 [YNR008W] | 22345606
PE (1-16:1, 2-18:1) diacylglycerol (1-18:0, 2-18:1) acyltransferase, ER membrane | diglyceride (1-18:0, 2-18:1) + phosphatidylethanolamine (1-16:1, 2-18:1) <=> triglyceride (1-18:0, 2-18:1, 3-18:1) + 1-acylglycerophosphoethanolamine (16:1) | endoplasmic reticulum membrane | 2.3.1.158 | LRO1 [YNR008W] | 22345606
PE (1-18:0, 2-18:1) diacylglycerol (1-18:0, 2-18:1) acyltransferase, ER membrane | diglyceride (1-18:0, 2-18:1) + phosphatidylethanolamine (1-18:0, 2-18:1) <=> triglyceride (1-18:0, 2-18:1, 3-18:1) + 1-acylglycerophosphoethanolamine (18:0) | endoplasmic reticulum membrane | 2.3.1.158 | LRO1 [YNR008W] | 22345606
PE (1-18:1, 2-18:1) diacylglycerol (1-18:0, 2-18:1) acyltransferase, ER membrane | diglyceride (1-18:0, 2-18:1) + phosphatidylethanolamine (1-18:1, 2-18:1) <=> triglyceride (1-18:0, 2-18:1, 3-18:1) + 1-acylglycerophosphoethanolamine (18:1) | endoplasmic reticulum membrane | 2.3.1.158 | LRO1 [YNR008W] | 22345606
PC (1-16:0, 2-18:1) diacylglycerol (1-18:0, 2-18:1) acyltransferase, ER membrane | diglyceride (1-18:0, 2-18:1) + phosphatidylcholine (1-16:0, 2-18:1) <=> triglyceride (1-18:0, 2-18:1, 3-18:1) + 1-acylglycerophosphocholine (16:0) | endoplasmic reticulum membrane | 2.3.1.158 | LRO1 [YNR008W] | 22345606
PC (1-16:1, 2-18:1) diacylglycerol (1-18:0, 2-18:1) acyltransferase, ER membrane | diglyceride (1-18:0, 2-18:1) + phosphatidylcholine (1-16:1, 2-18:1) <=> triglyceride (1-18:0, 2-18:1, 3-18:1) + 1-acylglycerophosphocholine (16:1) | endoplasmic reticulum membrane | 2.3.1.158 | LRO1 [YNR008W] | 22345606
PC (1-18:0, 2-18:1) diacylglycerol (1-18:0, 2-18:1) acyltransferase, ER membrane | diglyceride (1-18:0, 2-18:1) + phosphatidylcholine (1-18:0, 2-18:1) <=> triglyceride (1-18:0, 2-18:1, 3-18:1) + 1-acylglycerophosphocholine (18:0) | endoplasmic reticulum membrane | 2.3.1.158 | LRO1 [YNR008W] | 22345606
PC (1-18:0, 2-16:1) diacylglycerol (1-18:1, 2-18:1) acyltransferase, ER membrane | diglyceride (1-18:1, 2-18:1) + phosphatidylcholine (1-18:0, 2-16:1) <=> triglyceride (1-18:1, 2-18:1, 3-16:1) + 1-acylglycerophosphocholine (18:0) | endoplasmic reticulum membrane | 2.3.1.158 | LRO1 [YNR008W] | 22345606
PE (1-16:0, 2-16:1) diacylglycerol (1-18:1, 2-18:1) acyltransferase, ER membrane | diglyceride (1-18:1, 2-18:1) + phosphatidylethanolamine (1-16:0, 2-16:1) <=> triglyceride (1-18:1, 2-18:1, 3-16:1) + 1-acylglycerophosphoethanolamine (16:0) | endoplasmic reticulum membrane | 2.3.1.158 | LRO1 [YNR008W] | 22345606
PE (1-16:1, 2-16:1) diacylglycerol (1-18:1, 2-18:1) acyltransferase, ER membrane | diglyceride (1-18:1, 2-18:1) + phosphatidylethanolamine (1-16:1, 2-16:1) <=> triglyceride (1-18:1, 2-18:1, 3-16:1) + 1-acylglycerophosphoethanolamine (16:1) | endoplasmic reticulum membrane | 2.3.1.158 | LRO1 [YNR008W] | 22345606
PE (1-18:0, 2-16:1) diacylglycerol (1-18:1, 2-18:1) acyltransferase, ER membrane | diglyceride (1-18:1, 2-18:1) + phosphatidylethanolamine (1-18:0, 2-16:1) <=> triglyceride (1-18:1, 2-18:1, 3-16:1) + 1-acylglycerophosphoethanolamine (18:0) | endoplasmic reticulum membrane | 2.3.1.158 | LRO1 [YNR008W] | 22345606
PE (1-18:1, 2-16:1) diacylglycerol (1-18:1, 2-18:1) acyltransferase, ER membrane | diglyceride (1-18:1, 2-18:1) + phosphatidylethanolamine (1-18:1, 2-16:1) <=> triglyceride (1-18:1, 2-18:1, 3-16:1) + 1-acylglycerophosphoethanolamine (18:1) | endoplasmic reticulum membrane | 2.3.1.158 | LRO1 [YNR008W] | 22345606
PC (1-16:0, 2-16:1) diacylglycerol (1-18:1, 2-18:1) acyltransferase, ER membrane | diglyceride (1-18:1, 2-18:1) + phosphatidylcholine (1-16:0, 2-16:1) <=> triglyceride (1-18:1, 2-18:1, 3-16:1) + 1-acylglycerophosphocholine (16:0) | endoplasmic reticulum membrane | 2.3.1.158 | LRO1 [YNR008W] | 22345606
PC (1-16:1, 2-16:1) diacylglycerol (1-18:1, 2-18:1) acyltransferase, ER membrane | diglyceride (1-18:1, 2-18:1) + phosphatidylcholine (1-16:1, 2-16:1) <=> triglyceride (1-18:1, 2-18:1, 3-16:1) + 1-acylglycerophosphocholine (16:1) | endoplasmic reticulum membrane | 2.3.1.158 | LRO1 [YNR008W] | 22345606
PC (1-18:1, 2-16:1) diacylglycerol (1-18:1, 2-18:1) acyltransferase, ER membrane | diglyceride (1-18:1, 2-18:1) + phosphatidylcholine (1-18:1, 2-16:1) <=> triglyceride (1-18:1, 2-18:1, 3-16:1) + 1-acylglycerophosphocholine (18:1) | endoplasmic reticulum membrane | 2.3.1.158 | LRO1 [YNR008W] | 22345606
PC (1-18:1, 2-18:1) diacylglycerol (1-18:1, 2-18:1) acyltransferase, ER membrane | diglyceride (1-18:1, 2-18:1) + phosphatidylcholine (1-18:1, 2-18:1) <=> triglyceride (1-18:1, 2-18:1, 3-18:1) + 1-acylglycerophosphocholine (18:1) | endoplasmic reticulum membrane | 2.3.1.158 | LRO1 [YNR008W] | 22345606
PE (1-16:0, 2-18:1) diacylglycerol (1-18:1, 2-18:1) acyltransferase, ER membrane | diglyceride (1-18:1, 2-18:1) + phosphatidylethanolamine (1-16:0, 2-18:1) <=> triglyceride (1-18:1, 2-18:1, 3-18:1) + 1-acylglycerophosphoethanolamine (16:0) | endoplasmic reticulum membrane | 2.3.1.158 | LRO1 [YNR008W] | 22345606
PE (1-16:1, 2-18:1) diacylglycerol (1-18:1, 2-18:1) acyltransferase, ER membrane | diglyceride (1-18:1, 2-18:1) + phosphatidylethanolamine (1-16:1, 2-18:1) <=> triglyceride (1-18:1, 2-18:1, 3-18:1) + 1-acylglycerophosphoethanolamine (16:1) | endoplasmic reticulum membrane | 2.3.1.158 | LRO1 [YNR008W] | 22345606
PE (1-18:0, 2-18:1) diacylglycerol (1-18:1, 2-18:1) acyltransferase, ER membrane | diglyceride (1-18:1, 2-18:1) + phosphatidylethanolamine (1-18:0, 2-18:1) <=> triglyceride (1-18:1, 2-18:1, 3-18:1) + 1-acylglycerophosphoethanolamine (18:0) | endoplasmic reticulum membrane | 2.3.1.158 | LRO1 [YNR008W] | 22345606
PE (1-18:1, 2-18:1) diacylglycerol (1-18:1, 2-18:1) acyltransferase, ER membrane | diglyceride (1-18:1, 2-18:1) + phosphatidylethanolamine (1-18:1, 2-18:1) <=> triglyceride (1-18:1, 2-18:1, 3-18:1) + 1-acylglycerophosphoethanolamine (18:1) | endoplasmic reticulum membrane | 2.3.1.158 | LRO1 [YNR008W] | 22345606
PC (1-16:0, 2-18:1) diacylglycerol (1-18:1, 2-18:1) acyltransferase, ER membrane | diglyceride (1-18:1, 2-18:1) + phosphatidylcholine (1-16:0, 2-18:1) <=> triglyceride (1-18:1, 2-18:1, 3-18:1) + 1-acylglycerophosphocholine (16:0) | endoplasmic reticulum membrane | 2.3.1.158 | LRO1 [YNR008W] | 22345606
PC (1-16:1, 2-18:1) diacylglycerol (1-18:1, 2-18:1) acyltransferase, ER membrane | diglyceride (1-18:1, 2-18:1) + phosphatidylcholine (1-16:1, 2-18:1) <=> triglyceride (1-18:1, 2-18:1, 3-18:1) + 1-acylglycerophosphocholine (16:1) | endoplasmic reticulum membrane | 2.3.1.158 | LRO1 [YNR008W] | 22345606
PC (1-18:0, 2-18:1) diacylglycerol (1-18:1, 2-18:1) acyltransferase, ER membrane | diglyceride (1-18:1, 2-18:1) + phosphatidylcholine (1-18:0, 2-18:1) <=> triglyceride (1-18:1, 2-18:1, 3-18:1) + 1-acylglycerophosphocholine (18:0) | endoplasmic reticulum membrane | 2.3.1.158 | LRO1 [YNR008W] | 22345606
diacylglycerol acyltransferase (1-16:0, 2-16:1, 3-18:0), ER membrane | stearoyl-CoA + diglyceride (1-16:0, 2-16:1) => CoA + triglyceride (1-16:0, 2-16:1, 3-18:0) | endoplasmic reticulum membrane | 2.3.1.20, 2.3.1.22, 2.3.1.26 | ARE1 [YCR048W] or ARE2 [YNR019W] or DGA1 [YOR245C] | 22345606
diacylglycerol acyltransferase (1-16:0, 2-16:1, 3-18:1), ER membrane | oleoyl-CoA + diglyceride (1-16:0, 2-16:1) => CoA + triglyceride (1-16:0, 2-16:1, 3-18:1) | endoplasmic reticulum membrane | 2.3.1.20, 2.3.1.22, 2.3.1.26 | ARE1 [YCR048W] or ARE2 [YNR019W] or DGA1 [YOR245C] | 22345606
1-acyl-sn-glycerol-3-phosphate acyltransferase (1-16:0, 2-18:1), ER membrane | oleoyl-CoA + 1-acyl-sn-glycerol 3-phosphate (16:0) => CoA + phosphatidate (1-16:0, 2-18:1) | endoplasmic reticulum membrane | 2.3.1.23, 2.3.1.51 | SLC1 [YDL052C] or ALE1 [YOR175C] | 22345606
PA phosphatase (1-16:0, 2-18:1), ER membrane | H2O + phosphatidate (1-16:0, 2-18:1) => 2 H+ + phosphate + diglyceride (1-16:0, 2-18:1) | endoplasmic reticulum membrane | 3.1.3.4 | PAH1 [YMR165C] | 22345606
diacylglycerol acyltransferase (1-16:0, 2-18:1, 3-16:0), ER membrane | palmitoyl-CoA + diglyceride (1-16:0, 2-18:1) => CoA + triglyceride (1-16:0, 2-18:1, 3-16:0) | endoplasmic reticulum membrane | 2.3.1.20, 2.3.1.22, 2.3.1.26 | ARE1 [YCR048W] or ARE2 [YNR019W] or DGA1 [YOR245C] | 22345606
diacylglycerol acyltransferase (1-16:0, 2-18:1, 3-16:1), ER membrane | palmitoleoyl-CoA(4-) + diglyceride (1-16:0, 2-18:1) => CoA + triglyceride (1-16:0, 2-18:1, 3-16:1) | endoplasmic reticulum membrane | 2.3.1.20, 2.3.1.22, 2.3.1.26 | ARE1 [YCR048W] or ARE2 [YNR019W] or DGA1 [YOR245C] | 22345606
diacylglycerol acyltransferase (1-16:0, 2-18:1, 3-18:0), ER membrane | stearoyl-CoA + diglyceride (1-16:0, 2-18:1) => CoA + triglyceride (1-16:0, 2-18:1, 3-18:0) | endoplasmic reticulum membrane | 2.3.1.20, 2.3.1.22, 2.3.1.26 | ARE1 [YCR048W] or ARE2 [YNR019W] or DGA1 [YOR245C] | 22345606
diacylglycerol acyltransferase (1-16:0, 2-18:1, 3-18:1), ER membrane | oleoyl-CoA + diglyceride (1-16:0, 2-18:1) => CoA + triglyceride (1-16:0, 2-18:1, 3-18:1) | endoplasmic reticulum membrane | 2.3.1.20, 2.3.1.22, 2.3.1.26 | ARE1 [YCR048W] or ARE2 [YNR019W] or DGA1 [YOR245C] | 22345606
glycerol-3-phosphate acyltransferase (16:1), ER membrane | 2 H+ + palmitoleoyl-CoA(4-) + glycerol 3-phosphate => CoA + 1-acyl-sn-glycerol 3-phosphate (16:1) | endoplasmic reticulum membrane | 2.3.1.15, 2.3.1.42 | SCT1 [YBL011W] or GPT2 [YKR067W] | 22345606
1-acyl-sn-glycerol-3-phosphate acyltransferase (1-16:1, 2-16:1), ER membrane | palmitoleoyl-CoA(4-) + 1-acyl-sn-glycerol 3-phosphate (16:1) => CoA + phosphatidate (1-16:1, 2-16:1) | endoplasmic reticulum membrane | 2.3.1.23, 2.3.1.51 | ALE1 [YOR175C] | 22345606
PA phosphatase (1-16:1, 2-16:1), ER membrane | H2O + phosphatidate (1-16:1, 2-16:1) => 2 H+ + phosphate + diglyceride (1-16:1, 2-16:1) | endoplasmic reticulum membrane | 3.1.3.4 | PAH1 [YMR165C] | 22345606
diacylglycerol acyltransferase (1-16:1, 2-16:1, 3-16:0), ER membrane | palmitoyl-CoA + diglyceride (1-16:1, 2-16:1) => CoA + triglyceride (1-16:1, 2-16:1, 3-16:0) | endoplasmic reticulum membrane | 2.3.1.20, 2.3.1.22, 2.3.1.26 | ARE1 [YCR048W] or ARE2 [YNR019W] or DGA1 [YOR245C] | 22345606
diacylglycerol acyltransferase (1-16:1, 2-16:1, 3-16:1), ER membrane | palmitoleoyl-CoA(4-) + diglyceride (1-16:1, 2-16:1) => CoA + triglyceride (1-16:1, 2-16:1, 3-16:1) | endoplasmic reticulum membrane | 2.3.1.20, 2.3.1.22, 2.3.1.26 | ARE1 [YCR048W] or ARE2 [YNR019W] or DGA1 [YOR245C] | 22345606
diacylglycerol acyltransferase (1-16:1, 2-16:1, 3-18:0), ER membrane | stearoyl-CoA + diglyceride (1-16:1, 2-16:1) => CoA + triglyceride (1-16:1, 2-16:1, 3-18:0) | endoplasmic reticulum membrane | 2.3.1.20, 2.3.1.22, 2.3.1.26 | ARE1 [YCR048W] or ARE2 [YNR019W] or DGA1 [YOR245C] | 22345606
diacylglycerol acyltransferase (1-16:1, 2-16:1, 3-18:1), ER membrane | oleoyl-CoA + diglyceride (1-16:1, 2-16:1) => CoA + triglyceride (1-16:1, 2-16:1, 3-18:1) | endoplasmic reticulum membrane | 2.3.1.20, 2.3.1.22, 2.3.1.26 | ARE1 [YCR048W] or ARE2 [YNR019W] or DGA1 [YOR245C] | 22345606
1-acyl-sn-glycerol-3-phosphate acyltransferase (1-16:1, 2-18:1), ER membrane | oleoyl-CoA + 1-acyl-sn-glycerol 3-phosphate (16:1) => CoA + phosphatidate (1-16:1, 2-18:1) | endoplasmic reticulum membrane | 2.3.1.23, 2.3.1.51 | SLC1 [YDL052C] or ALE1 [YOR175C] | 22345606
PA phosphatase (1-16:1, 2-18:1), ER membrane | H2O + phosphatidate (1-16:1, 2-18:1) => 2 H+ + phosphate + diglyceride (1-16:1, 2-18:1) | endoplasmic reticulum membrane | 3.1.3.4 | PAH1 [YMR165C] | 22345606
diacylglycerol acyltransferase (1-16:1, 2-18:1, 3-16:0), ER membrane | palmitoyl-CoA + diglyceride (1-16:1, 2-18:1) => CoA + triglyceride (1-16:1, 2-18:1, 3-16:0) | endoplasmic reticulum membrane | 2.3.1.20, 2.3.1.22, 2.3.1.26 | ARE1 [YCR048W] or ARE2 [YNR019W] or DGA1 [YOR245C] | 22345606
diacylglycerol acyltransferase (1-16:1, 2-18:1, 3-16:1), ER membrane | palmitoleoyl-CoA(4-) + diglyceride (1-16:1, 2-18:1) => CoA + triglyceride (1-16:1, 2-18:1, 3-16:1) | endoplasmic reticulum membrane | 2.3.1.20, 2.3.1.22, 2.3.1.26 | ARE1 [YCR048W] or ARE2 [YNR019W] or DGA1 [YOR245C] | 22345606
diacylglycerol acyltransferase (1-16:1, 2-18:1, 3-18:0), ER membrane | stearoyl-CoA + diglyceride (1-16:1, 2-18:1) => CoA + triglyceride (1-16:1, 2-18:1, 3-18:0) | endoplasmic reticulum membrane | 2.3.1.20, 2.3.1.22, 2.3.1.26 | ARE1 [YCR048W] or ARE2 [YNR019W] or DGA1 [YOR245C] | 22345606
diacylglycerol acyltransferase (1-16:1, 2-18:1, 3-18:1), ER membrane | oleoyl-CoA + diglyceride (1-16:1, 2-18:1) => CoA + triglyceride (1-16:1, 2-18:1, 3-18:1) | endoplasmic reticulum membrane | 2.3.1.20, 2.3.1.22, 2.3.1.26 | ARE1 [YCR048W] or ARE2 [YNR019W] or DGA1 [YOR245C] | 22345606
glycerol-3-phosphate acyltransferase (18:0), ER membrane | 2 H+ + stearoyl-CoA + glycerol 3-phosphate => CoA + 1-acyl-sn-glycerol 3-phosphate (18:0) | endoplasmic reticulum membrane | 2.3.1.15, 2.3.1.42 | GPT2 [YKR067W] | 22345606
1-acyl-sn-glycerol-3-phosphate acyltransferase (1-18:0, 2-16:1), ER membrane | palmitoleoyl-CoA(4-) + 1-acyl-sn-glycerol 3-phosphate (18:0) => CoA + phosphatidate (1-18:0, 2-16:1) | endoplasmic reticulum membrane | 2.3.1.23, 2.3.1.51 | ALE1 [YOR175C] | 22345606
PA phosphatase (1-18:0, 2-16:1), ER membrane | H2O + phosphatidate (1-18:0, 2-16:1) => 2 H+ + phosphate + diglyceride (1-18:0, 2-16:1) | endoplasmic reticulum membrane | 3.1.3.4 | PAH1 [YMR165C] | 22345606
diacylglycerol acyltransferase (1-18:0, 2-16:1, 3-16:0), ER membrane | palmitoyl-CoA + diglyceride (1-18:0, 2-16:1) => CoA + triglyceride (1-18:0, 2-16:1, 3-16:0) | endoplasmic reticulum membrane | 2.3.1.20, 2.3.1.22, 2.3.1.26 | ARE1 [YCR048W] or ARE2 [YNR019W] or DGA1 [YOR245C] | 22345606
diacylglycerol acyltransferase (1-18:0, 2-16:1, 3-16:1), ER membrane | palmitoleoyl-CoA(4-) + diglyceride (1-18:0, 2-16:1) => CoA + triglyceride (1-18:0, 2-16:1, 3-16:1) | endoplasmic reticulum membrane | 2.3.1.20, 2.3.1.22, 2.3.1.26 | ARE1 [YCR048W] or ARE2 [YNR019W] or DGA1 [YOR245C] | 22345606
diacylglycerol acyltransferase (1-18:0, 2-16:1, 3-18:0), ER membrane | stearoyl-CoA + diglyceride (1-18:0, 2-16:1) => CoA + triglyceride (1-18:0, 2-16:1, 3-18:0) | endoplasmic reticulum membrane | 2.3.1.20, 2.3.1.22, 2.3.1.26 | ARE1 [YCR048W] or ARE2 [YNR019W] or DGA1 [YOR245C] | 22345606
diacylglycerol acyltransferase (1-18:0, 2-16:1, 3-18:1), ER membrane | oleoyl-CoA + diglyceride (1-18:0, 2-16:1) => CoA + triglyceride (1-18:0, 2-16:1, 3-18:1) | endoplasmic reticulum membrane | 2.3.1.20, 2.3.1.22, 2.3.1.26 | ARE1 [YCR048W] or ARE2 [YNR019W] or DGA1 [YOR245C] | 22345606
1-acyl-sn-glycerol-3-phosphate acyltransferase (1-18:0, 2-18:1), ER membrane | oleoyl-CoA + 1-acyl-sn-glycerol 3-phosphate (18:0) => CoA + phosphatidate (1-18:0, 2-18:1) | endoplasmic reticulum membrane | 2.3.1.23, 2.3.1.51 | SLC1 [YDL052C] or ALE1 [YOR175C] | 22345606
PA phosphatase (1-18:0, 2-18:1), ER membrane | H2O + phosphatidate (1-18:0, 2-18:1) => 2 H+ + phosphate + diglyceride (1-18:0, 2-18:1) | endoplasmic reticulum membrane | 3.1.3.4 | PAH1 [YMR165C] | 22345606
diacylglycerol acyltransferase (1-18:0, 2-18:1, 3-16:0), ER membrane | palmitoyl-CoA + diglyceride (1-18:0, 2-18:1) => CoA + triglyceride (1-18:0, 2-18:1, 3-16:0) | endoplasmic reticulum membrane | 2.3.1.20, 2.3.1.22, 2.3.1.26 | ARE1 [YCR048W] or ARE2 [YNR019W] or DGA1 [YOR245C] | 22345606
diacylglycerol acyltransferase (1-18:0, 2-18:1, 3-16:1), ER membrane | palmitoleoyl-CoA(4-) + diglyceride (1-18:0, 2-18:1) => CoA + triglyceride (1-18:0, 2-18:1, 3-16:1) | endoplasmic reticulum membrane | 2.3.1.20, 2.3.1.22, 2.3.1.26 | ARE1 [YCR048W] or ARE2 [YNR019W] or DGA1 [YOR245C] | 22345606
diacylglycerol acyltransferase (1-18:0, 2-18:1, 3-18:0), ER membrane | stearoyl-CoA + diglyceride (1-18:0, 2-18:1) => CoA + triglyceride (1-18:0, 2-18:1, 3-18:0) | endoplasmic reticulum membrane | 2.3.1.20, 2.3.1.22, 2.3.1.26 | ARE1 [YCR048W] or ARE2 [YNR019W] or DGA1 [YOR245C] | 22345606
diacylglycerol acyltransferase (1-18:0, 2-18:1, 3-18:1), ER membrane | oleoyl-CoA + diglyceride (1-18:0, 2-18:1) => CoA + triglyceride (1-18:0, 2-18:1, 3-18:1) | endoplasmic reticulum membrane | 2.3.1.20, 2.3.1.22, 2.3.1.26 | ARE1 [YCR048W] or ARE2 [YNR019W] or DGA1 [YOR245C] | 22345606
glycerol-3-phosphate acyltransferase (18:1), ER membrane | 2 H+ + oleoyl-CoA + glycerol 3-phosphate => CoA + 1-acyl-sn-glycerol 3-phosphate (18:1) | endoplasmic reticulum membrane | 2.3.1.15, 2.3.1.42 | GPT2 [YKR067W] | 22345606
1-acyl-sn-glycerol-3-phosphate acyltransferase (1-18:1, 2-16:1), ER membrane | palmitoleoyl-CoA(4-) + 1-acyl-sn-glycerol 3-phosphate (18:1) => CoA + phosphatidate (1-18:1, 2-16:1) | endoplasmic reticulum membrane | 2.3.1.23, 2.3.1.51 | ALE1 [YOR175C] | 22345606
PA phosphatase (1-18:1, 2-16:1), ER membrane | H2O + phosphatidate (1-18:1, 2-16:1) => 2 H+ + phosphate + diglyceride (1-18:1, 2-16:1) | endoplasmic reticulum membrane | 3.1.3.4 | PAH1 [YMR165C] | 22345606
diacylglycerol acyltransferase (1-18:1, 2-16:1, 3-16:0), ER membrane | palmitoyl-CoA + diglyceride (1-18:1, 2-16:1) => CoA + triglyceride (1-18:1, 2-16:1, 3-16:0) | endoplasmic reticulum membrane | 2.3.1.20, 2.3.1.22, 2.3.1.26 | ARE1 [YCR048W] or ARE2 [YNR019W] or DGA1 [YOR245C] | 22345606
diacylglycerol acyltransferase (1-18:1, 2-16:1, 3-16:1), ER membrane | palmitoleoyl-CoA(4-) + diglyceride (1-18:1, 2-16:1) => CoA + triglyceride (1-18:1, 2-16:1, 3-16:1) | endoplasmic reticulum membrane | 2.3.1.20, 2.3.1.22, 2.3.1.26 | ARE1 [YCR048W] or ARE2 [YNR019W] or DGA1 [YOR245C] | 22345606
diacylglycerol acyltransferase (1-18:1, 2-16:1, 3-18:0), ER membrane | stearoyl-CoA + diglyceride (1-18:1, 2-16:1) => CoA + triglyceride (1-18:1, 2-16:1, 3-18:0) | endoplasmic reticulum membrane | 2.3.1.20, 2.3.1.22, 2.3.1.26 | ARE1 [YCR048W] or ARE2 [YNR019W] or DGA1 [YOR245C] | 22345606
diacylglycerol acyltransferase (1-18:1, 2-16:1, 3-18:1), ER membrane | oleoyl-CoA + diglyceride (1-18:1, 2-16:1) => CoA + triglyceride (1-18:1, 2-16:1, 3-18:1) | endoplasmic reticulum membrane | 2.3.1.20, 2.3.1.22, 2.3.1.26 | ARE1 [YCR048W] or ARE2 [YNR019W] or DGA1 [YOR245C] | 22345606
1-acyl-sn-glycerol-3-phosphate acyltransferase (1-18:1, 2-18:1), ER membrane | oleoyl-CoA + 1-acyl-sn-glycerol 3-phosphate (18:1) => CoA + phosphatidate (1-18:1, 2-18:1) | endoplasmic reticulum membrane | 2.3.1.23, 2.3.1.51 | SLC1 [YDL052C] or ALE1 [YOR175C] | 22345606
PA phosphatase (1-18:1, 2-18:1), ER membrane | H2O + phosphatidate (1-18:1, 2-18:1) => 2 H+ + phosphate + diglyceride (1-18:1, 2-18:1) | endoplasmic reticulum membrane | 3.1.3.4 | PAH1 [YMR165C] | 22345606
diacylglycerol acyltransferase (1-18:1, 2-18:1, 3-16:0), ER membrane | palmitoyl-CoA + diglyceride (1-18:1, 2-18:1) => CoA + triglyceride (1-18:1, 2-18:1, 3-16:0) | endoplasmic reticulum membrane | 2.3.1.20, 2.3.1.22, 2.3.1.26 | ARE1 [YCR048W] or ARE2 [YNR019W] or DGA1 [YOR245C] | 22345606
diacylglycerol acyltransferase (1-18:1, 2-18:1, 3-16:1), ER membrane | palmitoleoyl-CoA(4-) + diglyceride (1-18:1, 2-18:1) => CoA + triglyceride (1-18:1, 2-18:1, 3-16:1) | endoplasmic reticulum membrane | 2.3.1.20, 2.3.1.22, 2.3.1.26 | ARE1 [YCR048W] or ARE2 [YNR019W] or DGA1 [YOR245C] | 22345606
diacylglycerol acyltransferase (1-18:1, 2-18:1, 3-18:0), ER membrane | stearoyl-CoA + diglyceride (1-18:1, 2-18:1) => CoA + triglyceride (1-18:1, 2-18:1, 3-18:0) | endoplasmic reticulum membrane | 2.3.1.20, 2.3.1.22, 2.3.1.26 | ARE1 [YCR048W] or ARE2 [YNR019W] or DGA1 [YOR245C] | 22345606
diacylglycerol acyltransferase (1-18:1, 2-18:1, 3-18:1), ER membrane | oleoyl-CoA + diglyceride (1-18:1, 2-18:1) => CoA + triglyceride (1-18:1, 2-18:1, 3-18:1) | endoplasmic reticulum membrane | 2.3.1.20, 2.3.1.22, 2.3.1.26 | ARE1 [YCR048W] or ARE2 [YNR019W] or DGA1 [YOR245C] | 22345606
dihydroxyacetone phosphate acyltransferase (16:0), ER membrane | 2 H+ + palmitoyl-CoA + dihydroxyacetone phosphate => CoA + acylglycerone phosphate (16:0) | endoplasmic reticulum membrane | 2.3.1.15, 2.3.1.42 | SCT1 [YBL011W] or GPT2 [YKR067W] | 22345606
dihydroxyacetone phosphate acyltransferase (16:1), ER membrane | 2 H+ + palmitoleoyl-CoA(4-) + dihydroxyacetone phosphate => CoA + acylglycerone phosphate (16:1) | endoplasmic reticulum membrane | 2.3.1.15, 2.3.1.42 | SCT1 [YBL011W] or GPT2 [YKR067W] | 22345606
dihydroxyacetone phosphate acyltransferase (18:0), ER membrane | 2 H+ + stearoyl-CoA + dihydroxyacetone phosphate => CoA + acylglycerone phosphate (18:0) | endoplasmic reticulum membrane | 2.3.1.15, 2.3.1.42 | GPT2 [YKR067W] | 22345606
dihydroxyacetone phosphate acyltransferase (18:1), ER membrane | 2 H+ + oleoyl-CoA + dihydroxyacetone phosphate => CoA + acylglycerone phosphate (18:1) | endoplasmic reticulum membrane | 2.3.1.15, 2.3.1.42 | GPT2 [YKR067W] | 22345606
glycerol-3-phosphate acyltransferase (16:0), lipid particle | glycerol 3-phosphate [lipid particle] + 2 H+ [endoplasmic reticulum membrane] + palmitoyl-CoA [lipid particle] => CoA [lipid particle] + 1-acyl-sn-glycerol 3-phosphate (16:0) [lipid particle] | several | 2.3.1.15, 2.3.1.42 | GPT2 [YKR067W] | 22345606
1-acyl-sn-glycerol-3-phosphate acyltransferase (1-16:0, 2-18:1), lipid particle | oleoyl-CoA + 1-acyl-sn-glycerol 3-phosphate (16:0) => CoA + phosphatidate (1-16:0, 2-18:1) | lipid particle | 2.3.1.51, 3.1.1.3 | SLC1 [YDL052C] or TGL4 [YKR089C] or TGL5 [YOR081C] | 22345606
glycerol-3-phosphate acyltransferase (16:1), lipid particle | glycerol 3-phosphate [lipid particle] + 2 H+ [endoplasmic reticulum membrane] + palmitoleoyl-CoA(4-) [lipid particle] => CoA [lipid particle] + 1-acyl-sn-glycerol 3-phosphate (16:1) [lipid particle] | several | 2.3.1.15, 2.3.1.42 | GPT2 [YKR067W] | 22345606
1-acyl-sn-glycerol-3-phosphate acyltransferase (1-16:1, 2-18:1), lipid particle | oleoyl-CoA + 1-acyl-sn-glycerol 3-phosphate (16:1) => CoA + phosphatidate (1-16:1, 2-18:1) | lipid particle | 2.3.1.51, 3.1.1.3 | SLC1 [YDL052C] or TGL4 [YKR089C] or TGL5 [YOR081C] | 22345606
glycerol-3-phosphate acyltransferase (18:0), lipid particle | glycerol 3-phosphate [lipid particle] + 2 H+ [endoplasmic reticulum membrane] + stearoyl-CoA [lipid particle] => CoA [lipid particle] + 1-acyl-sn-glycerol 3-phosphate (18:0) [lipid particle] | several | 2.3.1.15, 2.3.1.42 | GPT2 [YKR067W] | 22345606
1-acyl-sn-glycerol-3-phosphate acyltransferase (1-18:0, 2-18:1), lipid particle | oleoyl-CoA + 1-acyl-sn-glycerol 3-phosphate (18:0) => CoA + phosphatidate (1-18:0, 2-18:1) | lipid particle | 2.3.1.51, 3.1.1.3 | SLC1 [YDL052C] or TGL4 [YKR089C] or TGL5 [YOR081C] | 22345606
glycerol-3-phosphate acyltransferase (18:1), lipid particle | glycerol 3-phosphate [lipid particle] + 2 H+ [endoplasmic reticulum membrane] + oleoyl-CoA [lipid particle] => CoA [lipid particle] + 1-acyl-sn-glycerol 3-phosphate (18:1) [lipid particle] | several | 2.3.1.15, 2.3.1.42 | GPT2 [YKR067W] | 22345606
1-acyl-sn-glycerol-3-phosphate acyltransferase (1-18:1, 2-18:1), lipid particle | oleoyl-CoA + 1-acyl-sn-glycerol 3-phosphate (18:1) => CoA + phosphatidate (1-18:1, 2-18:1) | lipid particle | 2.3.1.51, 3.1.1.3 | SLC1 [YDL052C] or TGL4 [YKR089C] or TGL5 [YOR081C] | 22345606
dihydroxyacetone phosphate acyltransferase (16:0), lipid particle | dihydroxyacetone phosphate + 2 H+ + palmitoyl-CoA => CoA + acylglycerone phosphate (16:0) | lipid particle | 2.3.1.15, 2.3.1.42 | GPT2 [YKR067W] | 22345606
dihydroxyacetone phosphate acyltransferase (16:1), lipid particle | dihydroxyacetone phosphate + 2 H+ + palmitoleoyl-CoA(4-) => CoA + acylglycerone phosphate (16:1) | lipid particle | 2.3.1.15, 2.3.1.42 | GPT2 [YKR067W] | 22345606
dihydroxyacetone phosphate acyltransferase (18:0), lipid particle | dihydroxyacetone phosphate + 2 H+ + stearoyl-CoA => CoA + acylglycerone phosphate (18:0) | lipid particle | 2.3.1.15, 2.3.1.42 | GPT2 [YKR067W] | 22345606
dihydroxyacetone phosphate acyltransferase (18:1), lipid particle | dihydroxyacetone phosphate + 2 H+ + oleoyl-CoA => CoA + acylglycerone phosphate (18:1) | lipid particle | 2.3.1.15, 2.3.1.42 | GPT2 [YKR067W] | 22345606
lysoPA phosphatase (16:0), vacuolar membrane | H2O + 1-acyl-sn-glycerol 3-phosphate (16:0) => phosphate + 2 H+ + 1-monoglyceride (16:0) | vacuolar membrane | 3.1.3.4, 3.1.3.81 | DPP1 [YDR284C] | 22345606
lysoPA phosphatase (16:1), vacuolar membrane | H2O + 1-acyl-sn-glycerol 3-phosphate (16:1) => phosphate + 2 H+ + 1-monoglyceride (16:1) | vacuolar membrane | 3.1.3.4, 3.1.3.81 | DPP1 [YDR284C] | 22345606
lysoPA phosphatase (18:0), vacuolar membrane | H2O + 1-acyl-sn-glycerol 3-phosphate (18:0) => phosphate + 2 H+ + 1-monoglyceride (18:0) | vacuolar membrane | 3.1.3.4, 3.1.3.81 | DPP1 [YDR284C] | 22345606
lysoPA phosphatase (18:1), vacuolar membrane | H2O + 1-acyl-sn-glycerol 3-phosphate (18:1) => phosphate + 2 H+ + 1-monoglyceride (18:1) | vacuolar membrane | 3.1.3.4, 3.1.3.81 | DPP1 [YDR284C] | 22345606
lysoPA phosphatase (16:0), Golgi membrane | H2O + 1-acyl-sn-glycerol 3-phosphate (16:0) => phosphate + 2 H+ + 1-monoglyceride (16:0) | Golgi membrane | 3.1.3.-, 3.1.3.4 | LPP1 [YDR503C] | 22345606
lysoPA phosphatase (16:1), Golgi membrane | H2O + 1-acyl-sn-glycerol 3-phosphate (16:1) => phosphate + 2 H+ + 1-monoglyceride (16:1) | Golgi membrane | 3.1.3.-, 3.1.3.4 | LPP1 [YDR503C] | 22345606
lysoPA phosphatase (18:0), Golgi membrane | H2O + 1-acyl-sn-glycerol 3-phosphate (18:0) => phosphate + 2 H+ + 1-monoglyceride (18:0) | Golgi membrane | 3.1.3.-, 3.1.3.4 | LPP1 [YDR503C] | 22345606
lysoPA phosphatase (18:1), Golgi membrane | H2O + 1-acyl-sn-glycerol 3-phosphate (18:1) => phosphate + 2 H+ + 1-monoglyceride (18:1) | Golgi membrane | 3.1.3.-, 3.1.3.4 | LPP1 [YDR503C] | 22345606
PC phospholipase A2 (1-16:0, 2-16:1), lipid particle | H2O + phosphatidylcholine (1-16:0, 2-16:1) => H+ + palmitoleate + 1-acylglycerophosphocholine (16:0) | lipid particle | 3.1.1.3 | TGL4 [YKR089C] | 22345606
PC phospholipase A2 (1-16:1, 2-16:1), lipid particle | H2O + phosphatidylcholine (1-16:1, 2-16:1) => H+ + palmitoleate + 1-acylglycerophosphocholine (16:1) | lipid particle | 3.1.1.3 | TGL4 [YKR089C] | 22345606
PC phospholipase A2 (1-18:0, 2-16:1), lipid particle | H2O + phosphatidylcholine (1-18:0, 2-16:1) => H+ + palmitoleate + 1-acylglycerophosphocholine (18:0) | lipid particle | 3.1.1.3 | TGL4 [YKR089C] | 22345606
PC phospholipase A2 (1-18:1, 2-16:1), lipid particle | H2O + phosphatidylcholine (1-18:1, 2-16:1) => H+ + palmitoleate + 1-acylglycerophosphocholine (18:1) | lipid particle | 3.1.1.3 | TGL4 [YKR089C] | 22345606
PC phospholipase A2 (1-16:0, 2-18:1), lipid particle | H2O + phosphatidylcholine (1-16:0, 2-18:1) => H+ + oleate + 1-acylglycerophosphocholine (16:0) | lipid particle | 3.1.1.3 | TGL4 [YKR089C] | 22345606
PC phospholipase A2 (1-16:1, 2-18:1), lipid particle | H2O + phosphatidylcholine (1-16:1, 2-18:1) => H+ + oleate + 1-acylglycerophosphocholine (16:1) | lipid particle | 3.1.1.3 | TGL4 [YKR089C] | 22345606
PC phospholipase A2 (1-18:0, 2-18:1), lipid particle | H2O + phosphatidylcholine (1-18:0, 2-18:1) => H+ + oleate + 1-acylglycerophosphocholine (18:0) | lipid particle | 3.1.1.3 | TGL4 [YKR089C] | 22345606
PC phospholipase A2 (1-18:1, 2-18:1), lipid particle | H2O + phosphatidylcholine (1-18:1, 2-18:1) => H+ + oleate + 1-acylglycerophosphocholine (18:1) | lipid particle | 3.1.1.3 | TGL4 [YKR089C] | 22345606
PE phospholipase A2 (1-16:0, 2-16:1), lipid particle | H2O + phosphatidylethanolamine (1-16:0, 2-16:1) => H+ + palmitoleate + 1-acylglycerophosphoethanolamine (16:0) | lipid particle | 3.1.1.3 | TGL4 [YKR089C] | 22345606
lysoPE (1-16:0) oleoyl-CoA acyltransferase, lipid particle | oleoyl-CoA + 1-acylglycerophosphoethanolamine (16:0) => CoA + phosphatidylethanolamine (1-16:0, 2-18:1) | lipid particle | 3.1.1.3 | TGL3 [YMR313C] | 20016004
PE phospholipase A2 (1-16:0, 2-18:1), lipid particle | H2O + phosphatidylethanolamine (1-16:0, 2-18:1) => H+ + oleate + 1-acylglycerophosphoethanolamine (16:0) | lipid particle | 3.1.1.3 | TGL4 [YKR089C] | 22345606